metaCycRxns (SysBioChalmers/RAVEN): caffeine biosynthesis I
Organism: an organism or community that the file does not name
4 reactions.

reaction | equation | compartment | EC | gene rule | PMID
RXN-7596: S-adenosyl-L-methionine:xanthosine N7-methyltransferase | S-Adenosyl-L-methionine + Xanthosine → 7-Methylxanthosine + S-Adenosyl-homocysteine | several | 2.1.1.158 | - | -
RXN-7597: 7-methylxanthosine ribohydrolase | 7-Methylxanthosine + H2O → 7-Methylxanthine + D-Ribose + H+ | several | 3.2.2.25 | - | -
RXN-7598: S-adenosyl-L-methionine:7-methylxanthine N3-methyltransferase | 7-Methylxanthine + S-Adenosyl-L-methionine → Theobromine + S-Adenosyl-homocysteine + H+ | several | 2.1.1.159 | - | -
RXN-7599: S-adenosyl-L-methionine:3,7-dimethylxanthine N1-methyltransferase | Theobromine + S-Adenosyl-L-methionine → Caffeine + S-Adenosyl-homocysteine + H+ | several | 2.1.1.160 | - | -